ARGSYN-SUCC-PWY in Phycisphaera mikurensis
Subsystem of Phycisphaera-mikurensis (paromita98/RECONSTRUCTION-OF-GENOME-SCALE-METABOLIC-MODEL), a genome-scale metabolic model of Phycisphaera mikurensis. It holds 5 reactions and 4 genes.

1. hydrogen-carbonate:L-glutamine amido-ligase (ADP-forming, carbamate-phosphorylating), EC 6.3.5.5, 2.7.2.9
   H2O + 2 ATP + L-Glutamine + H2CO3 → 2 H+ + 2 ADP + Phosphate + L-Glutamate + Carbamoylphosphate  (cytosol)
   Genes: NC_017080_1_1314666_1311217 and NC_017080_1_533826_532693

2. N2-succinyl-L-ornithine:2-oxoglutarate 5-aminotransferase, EC 2.6.1.81
   2-Oxoglutarate + N2-Succinyl-L-ornithine ⇌ L-Glutamate + N-Succinyl-L-glutamate 5-semialdehyde  (cytosol)

3. L-Citrulline:L-aspartate ligase (AMP-forming), EC 6.3.4.5
   ATP + L-Aspartate + Citrulline → 2 H+ + AMP + PPi + L-Argininosuccinate  (cytosol)
   Genes: NC_017080_1_2066612_2065413

4. 2-(Nomega-L-arginino)succinate arginine-lyase (fumarate-forming), EC 4.3.2.1
   L-Argininosuccinate ⇌ Fumarate + L-Arginine  (cytosol)
   Genes: NC_017080_1_2027475_2026237

5. rxn07456, EC 6.3.5.5, 2.7.2.9
   NH3 + 2 ATP + H2CO3 → 2 H+ + 2 ADP + Phosphate + Carbamoylphosphate  (cytosol)
   Genes: NC_017080_1_1314666_1311217 and NC_017080_1_533826_532693